Nucleotide interconversion in Helicobacter pylori HLJHP271
Subsystem of AGORA2 Helicobacter pylori HLJHP271, a genome-scale metabolic model of Helicobacter pylori HLJHP271, version 2.01. It holds 54 reactions and 31 genes.
Reactions are grouped by the subsystem they have in other AGORA2 strains.

reaction | equation | compartment | EC | gene rule | PMID
2,3-Cyclic UMP 3-nucleotidohydrolase | 2,3-cyclic UMP(1-) + H2O → 3-UMP(2-) + H+ | cytoplasm | 3.1.4.16 | B443_RS0104480 or WP_017282908.1 | -
2,3-Cyclic CMP 3-nucleotidohydrolase | 2,3-Cyclic CMP + H2O → 3-cmp + H+ | cytoplasm | 3.1.4.16 | WP_017282908.1 or B443_RS0104480 | -
2,3-Cyclic AMP 3-nucleotidohydrolase | 2,3-Cyclic AMP + H2O → 3-AMP(2-) + H+ | cytoplasm | 3.1.4.16 | B443_RS0104480 or WP_017282908.1 | -
2,3-Cyclic GMP 3-nucleotidohydrolase | 2,3-Cyclic GMP + H2O → 3-GMP + H+ | cytoplasm | 3.1.4.16 | WP_017282908.1 or B443_RS0104480 | -
Adenylate Kinase | AMP + ATP ⇌ 2 ADP | cytoplasm | 2.7.4.3 | 1214222.3.376_17.peg | -
adenylate kinase (Inorganic triphosphate) | AMP + triphosphate(5-) ⇌ ADP + Diphosphate | cytoplasm | 2.7.4.3 | WP_017282538.1 or B443_RS0101935 | -
Adentylate Kinase (GTP) | AMP + GTP ⇌ ADP + GDP | cytoplasm | 2.7.4.10, 2.7.4.4 | 1214222.3.376_17.peg | -
Adenosine Kinase | Adenosine + ATP → ADP + AMP + H+ | cytoplasm | 2.7.1.20, 2.7.1.74 | WP_017282368.1 or B443_RS0100850 | -
Ap4A hydrolase | P(1),P(4)-bis(5-adenosyl) tetraphosphate(4-) + H2O → 2 ADP + 2 H+ | cytoplasm | 3.6.1.41 | WP_017282618.1 | -
3, 5-Bisphosphate Nucleotidase | H2O + adenosine 3,5-bismonophosphate(4-) → AMP + phosphate | cytoplasm | 3.1.3.7, 3.1.3.97 | - | -
Cytidylate Kinase (CMP) | ATP + CMP ⇌ ADP + CDP | cytoplasm | 2.7.4.14, 2.7.4.25 | - | -
adenylate kinase (CTP) | AMP + CTP ⇌ ADP + CDP | cytoplasm | - | 1214222.3.376_17.peg | -
Nucleoside-Diphosphate Kinase (ATP:CDP) | ATP + CDP ⇌ ADP + CTP | cytoplasm | 2.7.4.6 | B443_RS0103990 or ndk [WP_000813730.1] | -
dCTP deaminase | CTP + H2O + H+ → Ammonium + UTP | cytoplasm | 3.5.4.13 | B443_RS0106665 or WP_000523096.1 | -
CTP Synthase (NH3) | ATP + Ammonium + UTP → ADP + CTP + 2 H+ + phosphate | cytoplasm | 6.3.4.2 | B443_RS0103210 | -
Nucleoside-Diphosphate Kinase (ATP:UDP) | ATP + UDP ⇌ ADP + UTP | cytoplasm | 2.7.4.6 | 1214222.3.789_16.peg | -
Uridine triphosphate:AMP phosphotransferase | AMP + UTP ⇌ ADP + UDP | cytoplasm | 2.7.4.10 | 1214222.3.376_17.peg | -
Ribonucleoside-Diphosphate Reductase (CDP) | CDP + Reduced thioredoxin → dCDP + H2O + Oxidized thioredoxin | cytoplasm | 1.17.4.1 | B443_RS0106705 or B443_RS0101640 | -
adenylate kinase (dCTP) | AMP + dCTP ⇌ ADP + dCDP | cytoplasm | - | 1214222.3.376_17.peg | -
Nucleoside-Diphosphate Kinase (ATP:dCDP) | ATP + dCDP ⇌ ADP + dCTP | cytoplasm | 2.7.4.6 | B443_RS0103990 or ndk [WP_000813730.1] | -
dCTP deaminase | dCTP + H2O + H+ → dUTP + Ammonium | cytoplasm | 3.5.4.13 | B443_RS0106665 or WP_000523096.1 | -
adenylate kinase (dUTP) | AMP + dUTP ⇌ ADP + dUDP | cytoplasm | - | 1214222.3.376_17.peg | -
Nucleoside-Diphosphate Kinase (ATP:dUDP) | ATP + dUDP ⇌ ADP + dUTP | cytoplasm | 2.7.4.6 | B443_RS0103990 or ndk [WP_000813730.1] | -
ATP:dUMP Phosphotransferase | ATP + dUMP ⇌ ADP + dUDP | cytoplasm | 3.2.1.18 | gmk [WP_000551231.1] or B443_RS0103350 or WP_017283118.1 | -
Deoxyadenosine Deaminase | 2-deoxyadenosine + H2O + H+ → Deoxyinosine + Ammonium | cytoplasm | 3.5.4.4 | WP_025447924.1 | -
Deoxyguanylate Kinase (dGMP:ATP) | ATP + dGMP ⇌ ADP + dGDP | cytoplasm | 2.7.4.12, 2.7.4.13, 2.7.4.8 | B443_RS0103350 or gmk [WP_000551231.1] or B443_RS0103350 or gmk [WP_000551231.1] | -
adenylate kinase (dGTP) | AMP + dGTP ⇌ ADP + dGDP | cytoplasm | - | 1214222.3.376_17.peg | -
Nucleoside-Diphosphate Kinase (ATP:dGDP) | ATP + dGDP ⇌ ADP + dGTP | cytoplasm | 2.7.4.6 | B443_RS0103990 or ndk [WP_000813730.1] | -
Deoxyuridine Phosphorylase | Deoxyuridine + phosphate ⇌ 2-Deoxy-D-ribose 1-phosphate + uracil | cytoplasm | 2.4.2.1, 2.4.2.2, 2.4.2.3, 2.4.2.4 | B443_RS0107175 or WP_000187683.1 or WP_025447914.1 or WP_017282701.1 | -
Nucleoside-Diphosphate Kinase (ATP:GDP) | ATP + GDP ⇌ ADP + GTP | cytoplasm | 2.7.4.6 | B443_RS0103990 or ndk [WP_000813730.1] | -
Nucleoside-Diphosphate Kinase (ATP:DIDP) | ATP + dIDP ⇌ ADP + dITP(4-) | cytoplasm | 2.7.4.6 | ndk [WP_000813730.1] | -
Nucleoside-Diphosphate Kinase (ATP:IDP) | ATP + IDP(3-) ⇌ ADP + ITP(3-) | cytoplasm | 2.7.4.6 | B443_RS0103990 or ndk [WP_000813730.1] | -
ATP:nucleoside-phosphate phosphotransferase | ATP + Nucleoside phosphate ⇌ ADP + Nucleoside diphosphate | cytoplasm | - | gmk [WP_000551231.1] or B443_RS0103350 | -
guanosine-3,5-bis(diphosphate) 3-diphosphatase | H2O + Guanosine 3,5-bis(diphosphate) → GDP + Diphosphate | cytoplasm | 3.1.7.2 | B443_RS0101160 | -
Purine-Nucleoside Phosphorylase (Adenosine) | Adenosine + phosphate ⇌ Adenine + alpha-D-Ribose 1-phosphate | cytoplasm | 2.4.2.1 | B443_RS0107175 or WP_017282701.1 or WP_025447914.1 or WP_000187683.1 | -
Purine-Nucleoside Phosphorylase (Xanthosine) | phosphate + xanthosine ⇌ alpha-D-Ribose 1-phosphate + Xanthine | cytoplasm | 2.4.2.-, 2.4.2.1 | B443_RS0107175 or WP_017282701.1 or WP_025447914.1 or WP_000187683.1 | -
Ribonucleoside-Diphosphate Reductase (ADP) | ADP + Reduced thioredoxin → dADP + H2O + Oxidized thioredoxin | cytoplasm | 1.17.4.1 | B443_RS0106705 or B443_RS0101640 | -
adenylate kinase (dATP) | AMP + dATP ⇌ ADP + dADP | cytoplasm | - | 1214222.3.376_17.peg | -
guanylate kinase (GMPdATP) | dATP + GMP ⇌ dADP + GDP | cytoplasm | 2.7.4.8 | gmk [WP_000551231.1] or B443_RS0103350 | -
Nucleoside-Diphosphate Kinase (ATP:dADP) | ATP + dADP ⇌ ADP + dATP | cytoplasm | 2.7.4.6 | B443_RS0103990 or ndk [WP_000813730.1] | -
ATP:AMP Phosphotransferase Ec:2.7.4.11 | ATP + dAMP(2-) ⇌ ADP + dADP | cytoplasm | 2.7.4.11 | WP_017282538.1 or B443_RS0101935 | -
Ribonucleoside-Diphosphate Reductase (GDP) | GDP + Reduced thioredoxin → dGDP + H2O + Oxidized thioredoxin | cytoplasm | 1.17.4.1 | B443_RS0106705 or B443_RS0101640 | -
Ribonucleoside-Diphosphate Reductase (UDP) | Reduced thioredoxin + UDP → dUDP + H2O + Oxidized thioredoxin | cytoplasm | 1.17.4.1 | B443_RS0106705 or B443_RS0101640 | -
Sulfate Adenylyltransferase | ATP + H+ + sulfate → 5-adenylyl sulfate(2-) + Diphosphate | cytoplasm | 2.7.7.4 | 1214222.3.177_11.peg | -
Thymidylate Synthase | dUMP + 5,10-Methylenetetrahydrofolate → 7,8-Dihydrofolate + dTMP | cytoplasm | 2.1.1.45 | - | -
DTMP Kinase | ATP + dTMP → ADP + dTDP | cytoplasm | 2.7.4.12, 2.7.4.13, 2.7.4.9 | B443_RS0105960 or WP_017283118.1 | -
adenylate kinase (dTTP) | AMP + dTTP ⇌ ADP + dTDP | cytoplasm | - | 1214222.3.376_17.peg | -
Nucleoside-Diphosphate Kinase (ATP:dTDP) | ATP + dTDP ⇌ ADP + dTTP | cytoplasm | 2.7.4.6 | B443_RS0103990 or ndk [WP_000813730.1] | -
UMP Kinase | ATP + UMP ⇌ ADP + UDP | cytoplasm | 2.7.4.14, 2.7.4.22, 2.7.4.4 | WP_017282538.1 or B443_RS0101935 or gmk [WP_000551231.1] or B443_RS0103350 | -
Adenylosuccinate Synthase | L-aspartate + GTP + IMP → N6-(1,2-Dicarboxyethyl)-AMP + GDP + 2 H+ + phosphate | cytoplasm | 6.3.4.4 | 1214222.3.729.peg | -
Guanylate Kinase (GMP:ATP) | ATP + GMP ⇌ ADP + GDP | cytoplasm | 2.7.4.8 | gmk [WP_000551231.1] or B443_RS0103350 or gmk [WP_000551231.1] or B443_RS0103350 | -
GMP Reductase | GMP + 2 H+ + NADPH → IMP + NADP+ + Ammonium | cytoplasm | 1.7.1.7 | 1214222.3.131.peg | -
IMP Dehydrogenase | H2O + IMP + NAD+ → H+ + NADH + Xanthosine 5-phosphate | cytoplasm | 1.1.1.205 | 1214222.3.1287_19.peg | -
GMP Synthase | ATP + L-glutamine + H2O + Xanthosine 5-phosphate → AMP + L-glutamate + GMP + 2 H+ + Diphosphate | cytoplasm | 6.3.5.2 | 1214222.3.157_17.peg | -